Path2Models BMID000000141348: Chlorocyclohexane and chlorobenzene degradation
Organism: Stenotrophomonas maltophilia (strain K279a)
15 reactions and 7 genes.
The model assigns no subsystems; reactions are grouped by the KEGG pathway of their KEGG reaction, so a group may be only a fragment of its pathway. Arrows are two-way because the pipeline did not curate directions.

1. 4-carboxymethylenebut-2-en-4-olide lactonohydrolase (MNXR60298_i), EC 3.1.1.45
   H2O + trans-dienelactone <=> H(+) + maleylacetate  (intracellular)
   Genes: Smlt3439 or MetaCyc_GJE8_1146_MONOMER or MetaCyc_GJE8_3328_MONOMER

2. 4-Carboxymethylenebut-2-en-4-olide lactonohydrolase (MNXR10798_i), EC 3.1.1.45
   H2O + 4-carboxylatomethylenebut-2-en-4-olide <=> H(+) + maleylacetate  (intracellular)
   Genes: Smlt3439 or MetaCyc_GJE8_1146_MONOMER or MetaCyc_GJE8_3328_MONOMER

3. 4-carboxymethylenebut-2-en-4-olide lactonohydrolase (MNXR60296_i), EC 3.1.1.45
   H2O + 2,5-dichloro-trans-dienelactone <=> H(+) + 2,5-dichloro-4-oxohex-2-enedioate(2-)  (intracellular)
   Genes: Smlt3439

4. benzene,NADH:oxygene 1,2-oxidoreductase (MNXR7517_i), EC 1.14.12.3
   H(+) + NADH(2-) + benzene + dioxygen <=> cis-1,2-dihydrobenzene-1,2-diol + NAD(+)  (intracellular)
   Genes: Smlt1150

5. beta-hexachlorocyclohexane halidohydrolase (MNXR12293_i), EC 3.8.1.5
   H2O + beta-hexachlorocyclohexane <=> H(+) + Cl(-) + beta-2,3,4,5,6-Pentachlorocyclohexanol  (intracellular)
   Genes: Smlt0206

6. beta-2,3,4,5,6-Pentachlorocyclohexanol halidohydrolase (MNXR12865_i), EC 3.8.1.5
   H2O + beta-2,3,4,5,6-Pentachlorocyclohexanol <=> H(+) + Cl(-) + beta-2,3,5,6-Tetrachloro-1,4-cyclohexanediol  (intracellular)
   Genes: Smlt0206

7. 1,3,4,6-tetrachloro-1,4-cyclohexadiene chlorohydrolase (MNXR12857_i), EC 3.8.1.5
   H2O + (3R,6R)-1,3,4,6-tetrachlorocyclohexa-1,4-diene <=> H(+) + 2,4,5-trichlorocyclohexa-2,5-dien-1-ol + Cl(-)  (intracellular)
   Genes: Smlt0206 or MetaCyc_GJE8_195_MONOMER

8. R05370 (MNXR16047_i), EC 3.8.1.5
   H2O + 2,4,5-trichlorocyclohexa-2,5-dien-1-ol <=> H(+) + Cl(-) + 2,5-dichloro-2,5-cyclohexadiene-1,4-diol  (intracellular)
   Genes: Smlt0206 or MetaCyc_GJE8_195_MONOMER

9. R05484 (MNXR59860_i)
   2 H(+) + Cl(-) + 2,5-dichlorophenol <=> 2,4,5-trichlorocyclohexa-2,5-dien-1-ol  (intracellular)

10. R05483 (MNXR16138_i)
   H(+) + 1,2,4-trichlorobenzene + Cl(-) <=> (3R,6R)-1,3,4,6-tetrachlorocyclohexa-1,4-diene  (intracellular)

11. Chloroacetic acid halidohydrolase (MNXR9912_i), EC 3.8.1.10, 3.8.1.2, 3.8.1.3, 3.8.1.9
   H(+) + glycolate + Cl(-) <=> chloroacetate + H2O  (intracellular)

12. R05511 (MNXR16163_i), EC 3.1.1.45
   H2O + cis-2-chloro-4-carboxylatomethylenebut-2-en-1,4-olide <=> H(+) + 2-chloromaleylacetate  (intracellular)
   Genes: Smlt3439

13. Protoanemonin lactonohydrolase (MNXR41907_i), EC 3.1.1.45
   H2O + protoanemonin <=> H(+) + cis-Acetylacrylate  (intracellular)
   Genes: Smlt3439

14. 2,3,5-trichlorodienelactone lactonohydrolase (MNXR61046_i), EC 3.1.1.45
   H2O + 2,3,5-Trichlorodienelactone <=> H(+) + 2,3,5-trichloromaleylacetic acid  (intracellular)
   Genes: Smlt3439

15. 2-Chloro-2,5-dihydro-5-oxofuran-2-acetate lyase (decyclizing) (MNXR6760_i), EC 5.5.1.7
   H(+) + 3-chloro-cis,cis-muconate(2-) <=> (2-chloro-5-oxo-2,5-dihydro-2-furyl)acetate  (intracellular)
   Genes: MetaCyc_GJE8_448_MONOMER